Result_E_coli_K12_iJO1366 (ankueken/SCC): Purine and Pyrimidine Biosynthesis
Organism: Escherichia coli str. K-12 substr. MG1655
25 reactions and 22 genes.

1. phosphoribosylaminoimidazole carboxylase (mutase rxn), EC 5.4.99.18
   5-amino-1-(5-phospho-D-ribosyl)imidazole-4-carboxylate ⇌ 5-phosphoribosyl-5-carboxyaminoimidazole  (cytosol)
   Genes: purE [b0523]

2. aspartate carbamoyltransferase, EC 2.1.3.2
   L-Aspartate + Carbamoyl phosphate → N-Carbamoyl-L-aspartate + H+ + Phosphate  (cytosol)
   Genes: (pyrI [b4244] and pyrB [b4245]) or pyrB [b4245]

3. dihydroorotase, EC 3.5.2.3
   (S)-Dihydroorotate + H2O ⇌ N-Carbamoyl-L-aspartate + H+  (cytosol)
   Genes: pyrC [b1062]

4. CTP synthase (glutamine), EC 6.3.4.2
   ATP + L-Glutamine + H2O + UTP → ADP + CTP + L-Glutamate + 2 H+ + Phosphate  (cytosol)
   Genes: pyrG [b2780]

5. dihydoorotic acid dehydrogenase (quinone8), EC 1.3.3.1
   (S)-Dihydroorotate + Ubiquinone-8 → Orotate + Ubiquinol-8  (cytosol)
   Genes: pyrD [b0945]

6. orotate phosphoribosyltransferase, EC 2.4.2.10
   Orotidine 5'-phosphate + Diphosphate ⇌ Orotate + 5-Phospho-alpha-D-ribose 1-diphosphate  (cytosol)
   Genes: pyrE [b3642]

7. glutamine phosphoribosyldiphosphate amidotransferase, EC 2.4.2.14
   L-Glutamine + H2O + 5-Phospho-alpha-D-ribose 1-diphosphate → L-Glutamate + Diphosphate + 5-Phospho-beta-D-ribosylamine  (cytosol)
   Genes: purF [b2312]

8. phosphoribosylglycinamide synthase, EC 6.3.4.13
   ATP + Glycine + 5-Phospho-beta-D-ribosylamine ⇌ ADP + N1-(5-Phospho-D-ribosyl)glycinamide + H+ + Phosphate  (cytosol)
   Genes: purD [b4005]

9. phosphoribosylglycinamide formyltransferase, EC 2.1.2.2
   10-Formyltetrahydrofolate + N1-(5-Phospho-D-ribosyl)glycinamide ⇌ N2-Formyl-N1-(5-phospho-D-ribosyl)glycinamide + H+ + 5,6,7,8-Tetrahydrofolate  (cytosol)
   Genes: purN [b2500]

10. phosphoribosylformylglycinamidine synthase, EC 6.3.5.3
   ATP + N2-Formyl-N1-(5-phospho-D-ribosyl)glycinamide + L-Glutamine + H2O → ADP + 2-(Formamido)-N1-(5-phospho-D-ribosyl)acetamidine + L-Glutamate + H+ + Phosphate  (cytosol)
   Genes: purL [b2557]

11. phosphoribosylaminoimidazole synthase, EC 6.3.3.1
   ATP + 2-(Formamido)-N1-(5-phospho-D-ribosyl)acetamidine → ADP + 5-amino-1-(5-phospho-D-ribosyl)imidazole + 2 H+ + Phosphate  (cytosol)
   Genes: purM [b2499]

12. phosphoribosylaminoimidazole carboxylase, EC 6.3.4.18
   5-amino-1-(5-phospho-D-ribosyl)imidazole + ATP + Bicarbonate → 5-phosphoribosyl-5-carboxyaminoimidazole + ADP + H+ + Phosphate  (cytosol)
   Genes: purK [b0522]

13. phosphoribosylaminoimidazolecarboxamide formyltransferase, EC 2.1.2.3
   10-Formyltetrahydrofolate + 5-Amino-1-(5-Phospho-D-ribosyl)imidazole-4-carboxamide ⇌ 5-Formamido-1-(5-phospho-D-ribosyl)imidazole-4-carboxamide + 5,6,7,8-Tetrahydrofolate  (cytosol)
   Genes: purH [b4006]

14. IMP cyclohydrolase, EC 3.5.4.10
   H2O + IMP ⇌ 5-Formamido-1-(5-phospho-D-ribosyl)imidazole-4-carboxamide  (cytosol)
   Genes: purH [b4006]

15. GAR transformylase-T, EC 2.1.2, 2.1.2.-
   ATP + Formate + N1-(5-Phospho-D-ribosyl)glycinamide → ADP + N2-Formyl-N1-(5-phospho-D-ribosyl)glycinamide + H+ + Phosphate  (cytosol)
   Genes: purT [b1849]

16. dihydroorotic acid (menaquinone-8), EC 1.3.3.1
   (S)-Dihydroorotate + Menaquinone 8 → Menaquinol 8 + Orotate  (cytosol)
   Genes: pyrD [b0945]

17. orotidine-5'-phosphate decarboxylase, EC 4.1.1.23
   H+ + Orotidine 5'-phosphate → CO2 + UMP  (cytosol)
   Genes: pyrF [b1281]

18. phosphoribosylaminoimidazolesuccinocarboxamide synthase, EC 6.3.2.6
   5-amino-1-(5-phospho-D-ribosyl)imidazole-4-carboxylate + L-Aspartate + ATP → (S)-2-[5-Amino-1-(5-phospho-D-ribosyl)imidazole-4-carboxamido]succinate + ADP + H+ + Phosphate  (cytosol)
   Genes: purC [b2476]

19. adenylosuccinate lyase, EC 4.3.2.2
   (S)-2-[5-Amino-1-(5-phospho-D-ribosyl)imidazole-4-carboxamido]succinate ⇌ 5-Amino-1-(5-Phospho-D-ribosyl)imidazole-4-carboxamide + Fumarate  (cytosol)
   Genes: purB [b1131]

20. adenylsuccinate lyase, EC 4.3.2.2
   N6-(1,2-Dicarboxyethyl)-AMP ⇌ AMP + Fumarate  (cytosol)
   Genes: purB [b1131]

21. Fumarate dependent DHORD, EC 1.3.98.1
   (S)-Dihydroorotate + Fumarate → Orotate + Succinate  (cytosol)

22. adenylosuccinate synthase, EC 6.3.4.4
   L-Aspartate + GTP + IMP → N6-(1,2-Dicarboxyethyl)-AMP + GDP + 2 H+ + Phosphate  (cytosol)
   Genes: purA [b4177]

23. GMP reductase, EC 1.7.1.7
   GMP + 2 H+ + NADPH → IMP + NADP+ + Ammonium  (cytosol)
   Genes: guaC [b0104]

24. IMP dehydrogenase, EC 1.1.1.205
   H2O + IMP + NAD+ → H+ + NADH + Xanthosine 5'-phosphate  (cytosol)
   Genes: guaB [b2508]

25. GMP synthase, EC 6.3.5.2
   ATP + L-Glutamine + H2O + Xanthosine 5'-phosphate → AMP + L-Glutamate + GMP + 2 H+ + Diphosphate  (cytosol)
   Genes: guaA [b2507]